blankName (QuantitativeBiology/ai-hackathon-humangem): Glycosphingolipid biosynthesis-lacto and neolacto series
Organism: Homo sapiens
51 reactions and 27 genes.

1. MAR00859, EC 2.4.1.206
   LacCer pool + UDP-N-acetylglucosamine => H+ + lc3Cer + UDP  (cytosol)
   Genes: B3GNT5

2. MAR00860, EC 2.4.1.86
   lc3Cer + UDP-galactose => H+ + lc4Cer + UDP  (cytosol)
   Genes: B3GALT2 or B3GALT1 or B3GALT5

3. MAR00861, EC 2.4.99.6
   CMP-N-acetylneuraminate + lc4Cer => 3-isoLM1 + CMP  (cytosol)
   Genes: ST3GAL4 or ST3GAL3

4. MAR00862, EC 2.4.1.65
   3-isoLM1 + GDP-L-fucose => fuc-3-isoLM1 + GDP + H+  (cytosol)
   Genes: FUT5 or FUT6 or FUT3

5. MAR00863, EC 2.4.1.65
   GDP-L-fucose + lc4Cer => fuc-Lc4Cer + GDP + H+  (cytosol)
   Genes: FUT5 or FUT6 or FUT3

6. MAR00864, EC 2.4.1.69
   GDP-L-fucose + lc4Cer => GDP + H+ + IV2Fuc-Lc4Cer  (cytosol)
   Genes: FUT1 or FUT2

7. MAR00867, EC 2.4.1.40
   IV2Fuc-Lc4Cer + UDP-N-acetyl-D-galactosamine => H+ + type I A glycolipid + UDP  (cytosol)
   Genes: ABO

8. MAR00870, EC 2.4.1.65
   GDP-L-fucose + type I A glycolipid => fucacgalfucgalacglcgalgluside heparan sulfate + GDP + H+  (cytosol)
   Genes: FUT5 or FUT6 or FUT3

9. MAR00868, EC 2.4.1.37
   IV2Fuc-Lc4Cer + UDP-galactose => H+ + type I B glycolipid + UDP  (cytosol)
   Genes: ABO

10. MAR00873, EC 2.4.1.65
   G00040 + GDP + H+ <=> GDP-L-fucose + type I B glycolipid  (cytosol)
   Genes: FUT5 or FUT6 or FUT3

11. Galactoside alpha-1,2-L-fucosyltransferase, EC 2.4.1.69
   G00038 + GDP-L-fucose => GDP + H+ + type I B glycolipid  (cytosol)
   Genes: FUT1 or FUT2

12. MAR00871, EC 2.4.1.65
   GDP-L-fucose + IV2Fuc-Lc4Cer => GDP + H+ + IV2Fuc,III4Fuc-Lc4Cer  (cytosol)
   Genes: FUT5 or FUT6 or FUT3

13. MAR00878, EC 2.4.1.152, 2.4.1.-
   GDP-L-fucose + sialyl-3-paragloboside => GDP + H+ + IV3NeuAc,III3Fuc-nLc4Cer  (cytosol)
   Genes: FUT9 or FUT7 or FUT4

14. MAR00880, EC 2.4.1.69
   GDP-L-fucose + nLc5Cer(G00051) => GDP + H+ + type II B antigen  (cytosol)
   Genes: FUT1 or FUT2

15. MAR00882, EC 2.4.1.152, 2.4.1.-
   GDP-L-fucose + IV2Fuc-nLc4Cer => GDP + H+ + III3,IV2Fuc-nLc4Cer  (cytosol)
   Genes: FUT9 or FUT7 or FUT4

16. MAR00883, EC 2.4.1.69
   GDP-L-fucose + paragloboside => GDP + H+ + IV2Fuc-nLc4Cer  (cytosol)
   Genes: FUT1 or FUT2

17. MAR00881, EC 2.4.1.37
   IV2Fuc-nLc4Cer + UDP-galactose => H+ + type II B antigen + UDP  (cytosol)
   Genes: ABO

18. MAR00884, EC 2.4.1.40
   IV2Fuc-nLc4Cer + UDP-N-acetyl-D-galactosamine => H+ + type II A antigen + UDP  (cytosol)
   Genes: ABO

19. MAR00885, EC 2.4.1.-
   type II A antigen + UDP-galactose => G00057 + H+ + UDP  (cytosol)

20. MAR00886, EC 2.4.1.69
   G00057 + GDP-L-fucose => GDP + H+ + type III H glycolipid  (cytosol)
   Genes: FUT1 or FUT2

21. MAR00887, EC 2.4.1.40
   type III H glycolipid + UDP-N-acetyl-D-galactosamine => H+ + type III A glycolipid + UDP  (cytosol)
   Genes: ABO

22. MAR00888, EC 2.4.1.152, 2.4.1.65, 2.4.1.-
   GDP-L-fucose + paragloboside => GDP + H+ + III3Fuc-nLc4Cer  (cytosol)
   Genes: FUT5 or FUT6 or FUT3 or FUT9 or FUT4

23. MAR00893, EC 2.4.1.152, 2.4.1.65, 2.4.1.-
   GDP-L-fucose + nLc8Cer => G00084 + GDP + H+  (cytosol)
   Genes: FUT5 or FUT6 or FUT3 or FUT9 or FUT4

24. MAR00894, EC 2.4.1.152, 2.4.1.65, 2.4.1.-
   G00084 + GDP-L-fucose => G00085 + GDP + H+  (cytosol)
   Genes: FUT5 or FUT6 or FUT3 or FUT9 or FUT4

25. MAR00895, EC 2.4.1.152, 2.4.1.65, 2.4.1.-
   G00085 + GDP-L-fucose => G00086 + GDP + H+  (cytosol)
   Genes: FUT5 or FUT6 or FUT3 or FUT9 or FUT4

26. MAR00896, EC 2.4.1.152, 2.4.1.65, 2.4.1.-
   GDP-L-fucose + nLc6Cer => GDP + H+ + V3Fuc-nLc6Cer  (cytosol)
   Genes: FUT5 or FUT6 or FUT3 or FUT9 or FUT4

27. MAR00897, EC 2.4.1.152, 2.4.1.65, 2.4.1.-
   GDP-L-fucose + V3Fuc-nLc6Cer => GDP + H+ + V3Fuc,III3Fuc-nLc6Cer  (cytosol)
   Genes: FUT5 or FUT6 or FUT3 or FUT9 or FUT4

28. MAR00898, EC 2.4.1.69
   GDP-L-fucose + nLc6Cer => GDP + H+ + VI2Fuc-nLc6  (cytosol)
   Genes: FUT1 or FUT2

29. MAR00899, EC 2.4.1.152, 2.4.1.65, 2.4.1.-
   GDP-L-fucose + VI2Fuc-nLc6 => G00081 + GDP + H+  (cytosol)
   Genes: FUT5 or FUT6 or FUT3 or FUT9 or FUT4

30. MAR00900, EC 2.4.1.152, 2.4.1.65, 2.4.1.-
   G00081 + GDP-L-fucose => G00082 + GDP + H+  (cytosol)
   Genes: FUT5 or FUT6 or FUT3 or FUT9 or FUT4

31. MAR00901, EC 2.4.1.37
   UDP-galactose + VI2Fuc-nLc6 => G00083 + H+ + UDP  (cytosol)
   Genes: ABO

32. MAR00902, EC 2.4.1.40
   UDP-N-acetyl-D-galactosamine + VI2Fuc-nLc6 => G00072 + H+ + UDP  (cytosol)
   Genes: ABO

33. MAR00903, EC 2.4.1.-
   G00072 + UDP-galactose => G00073 + H+ + UDP  (cytosol)

34. MAR00904, EC 2.4.1.69
   G00073 + GDP-L-fucose => G00074 + GDP + H+  (cytosol)
   Genes: FUT1 or FUT2

35. MAR00905, EC 2.4.1.40
   G00074 + UDP-N-acetyl-D-galactosamine => H+ + type IIIAb + UDP  (cytosol)
   Genes: ABO

36. MAR00908, EC 2.4.1.69
   GDP-L-fucose + iso-nLc8Cer => GDP + H+ + monofucosyllactoisooctaosylceramide  (cytosol)
   Genes: FUT1 or FUT2

37. MAR00909, EC 2.4.1.69
   GDP-L-fucose + monofucosyllactoisooctaosylceramide => G00079 + GDP + H+  (cytosol)
   Genes: FUT1 or FUT2

38. MAR00911, EC 2.4.1.152, 2.4.1.65, 2.4.1.-
   GDP-L-fucose + nLc6Cer => GDP + H+ + III3Fuc-nLc6Cer  (cytosol)
   Genes: FUT5 or FUT6 or FUT3 or FUT9 or FUT4

39. MAR00865, EC 2.4.1.87
   lc4Cer + UDP-galactose => G00038 + H+ + UDP  (cytosol)
   Genes: GBGT1

40. MAR00875, EC 2.4.1.-
   lc3Cer + UDP-galactose => H+ + paragloboside + UDP  (cytosol)
   Genes: B4GALT1 or B4GALT2 or B4GALT4 or B4GALT3

41. MAR00876, EC 2.4.99.10
   CMP-N-acetylneuraminate + paragloboside => CMP + H+ + sialyl-3-paragloboside  (cytosol)
   Genes: ST3GAL6

42. MAR00877, EC 2.4.99.8
   CMP-N-acetylneuraminate + sialyl-3-paragloboside => 3,8-LD1 + CMP + H+  (cytosol)
   Genes: ST8SIA1

43. MAR00879, EC 2.4.1.87
   paragloboside + UDP-galactose => H+ + nLc5Cer(G00051) + UDP  (cytosol)
   Genes: GBGT1

44. MAR00889, EC 2.4.1.149, 2.4.1.-
   paragloboside + UDP-N-acetylglucosamine => H+ + nLc5Cer + UDP  (cytosol)
   Genes: B3GNT2 or B4GAT1 or B3GNT4 or B3GNT3

45. MAR00890, EC 2.4.1.-
   nLc5Cer + UDP-galactose => H+ + nLc6Cer + UDP  (cytosol)
   Genes: B4GALT1 or B4GALT2 or B4GALT4 or B4GALT3

46. MAR00891, EC 2.4.1.149, 2.4.1.-
   nLc6Cer + UDP-N-acetylglucosamine => H+ + nLc7Cer + UDP  (cytosol)
   Genes: B3GNT2 or B4GAT1 or B3GNT4 or B3GNT3

47. MAR00892, EC 2.4.1.-
   nLc7Cer + UDP-galactose => H+ + nLc8Cer + UDP  (cytosol)
   Genes: B3GNT3

48. MAR00906, EC 2.4.1.150
   nLc6Cer + UDP-N-acetylglucosamine => G00077 + H+ + UDP  (cytosol)
   Genes: GCNT2

49. MAR00907, EC 2.4.1.-
   G00077 + UDP-galactose => H+ + iso-nLc8Cer + UDP  (cytosol)

50. MAR00910, EC 2.4.99.10
   CMP-N-acetylneuraminate + nLc6Cer => CMP + H+ + VI3NeuAc-nLc6Cer  (cytosol)
   Genes: ST3GAL6

51. UDP-alpha-D-galactose:sphingosine 1-beta-galactosyltransferase, EC 2.4.1.23
   sphingosine + UDP-galactose <=> H+ + psychosine + UDP  (cytosol)

Genes: B3GNT5, B3GALT2, B3GALT1, B3GALT5, ST3GAL4, ST3GAL3, FUT5, FUT6, FUT3, FUT1, FUT2, GBGT1, ABO, B4GALT1, B4GALT2, B4GALT4, B4GALT3, ST3GAL6, ST8SIA1, FUT9, FUT7, FUT4, B3GNT2, B4GAT1, B3GNT4, B3GNT3, GCNT2